Glutathione metabolism in an organism or community that the file does not name
Subsystem of GEM_ADVE_OB3b_pMMO_RA (junwony/OB3b_GEM), a genome-scale metabolic model of an organism or community that the file does not name. It holds 6 reactions and 6 genes.
The model file names no subsystems; reactions are grouped by the subsystem or pathway that their identifiers have in BiGG, VMH, KEGG or MetaCyc, so a group may be only a fragment of its pathway.

1. Isocitrate:NADP+ oxidoreductase (decarboxylating) (rxn00198_c0), EC 1.1.1.42
   NADP + Isocitrate <=> NADPH + CO2 + 2-Oxoglutarate  (cytosol)
   Genes: ADVE02_v2_10351
   Rhea 19632; KEGG R00267; MetaNetX MNXR100781

2. gamma-L-Glutamyl-L-cysteine:glycine ligase (ADP-forming) (rxn00351_c0), EC 6.3.2.3
   ATP + Glycine + gamma-Glutamylcysteine => ADP + Phosphate + GSH + H+  (cytosol)
   Genes: ADVE02_v2_11043
   Rhea 13558, 13560; KEGG R00497; MetaNetX MNXR141837, MNXR100450

3. Glutathione:hydrogen-peroxide oxidoreductase (rxn00205_c0), EC 1.11.1.9
   H2O2 + 2 GSH => 2 H2O + Oxidized glutathione  (cytosol)
   Genes: ADVE02_v2_13898
   Rhea 16834, 16836; KEGG R00274; MetaNetX MNXR100446

4. glutathione:NADP+ oxidoreductase (rxn00086_c0), EC 1.8.1.7, 1.6.4.2
   NADP + 2 GSH <=> NADPH + H+ + Oxidized glutathione  (cytosol)
   Genes: ADVE02_v2_12146
   Rhea 11742, 11743; KEGG R00115; MetaNetX MNXR100098

5. glutathione gamma-glutamylaminopeptidase (rxn00350_c0), EC 3.4.19.13, 2.3.2.2
   H2O + GSH <=> L-Glutamate + Cys-Gly  (cytosol)
   Genes: ADVE02_v2_10155
   Rhea 28810; KEGG R00494; MetaNetX MNXR100136

6. L-Glutamate:L-cysteine gamma-ligase (ADP-forming) (rxn00646_c0), EC 6.3.2.2
   ATP + L-Glutamate + L-Cysteine => ADP + Phosphate + H+ + gamma-Glutamylcysteine  (cytosol)
   Genes: ADVE02_v2_11431
   Rhea 13288, 13286; KEGG R00894; MetaNetX MNXR100074, MNXR141849

Genes: ADVE02_v2_11043, ADVE02_v2_11431, ADVE02_v2_13898, ADVE02_v2_10155, ADVE02_v2_12146, ADVE02_v2_10351